Geraniol degradation in Lactiplantibacillus plantarum
Subsystem of Lactobacillus plantarum strain CAUH2 (Tjmoutinho/Lactobacillus), a genome-scale metabolic model of Lactiplantibacillus plantarum. It holds 4 reactions and 2 genes.
The model file names no subsystems; reactions are grouped by the subsystem or pathway that their identifiers have in BiGG, VMH, KEGG or MetaCyc, so a group may be only a fragment of its pathway.

- H2O + NAD + Geranial ⇌ NADH + 2 H+ + Geranic acid in the cytosol. rxn07875 (EC 1.2.1.-, 1.2.1.86), encoded by 1590_._195_._peg_._2218.
- 3-Hydroxy-3-(4-methylpent-3-en-1-yl)glutaryl-CoA ⇌ Acetate + 7-Methyl-3-oxo-6-octenoyl-CoA in the cytosol. 3-hydroxy-3-(4-methylpent-3-en-1-yl)glutaryl-CoA acetate-lyase (7-methyl-3-oxooct-6-enoyl-CoA-forming) (EC 4.1.3.26, 4.1.3.4), encoded by 1590_._195_._peg_._3051.
- H2O + NAD + (R)-(+)-Citronellal ⇌ NADH + 2 H+ + Citronellate in the cytosol. rxn07876 (EC 1.2.1.-), encoded by 1590_._195_._peg_._2218.
- H2O + NAD + (S)-(-)-Citronellal ⇌ NADH + 2 H+ + Citronellate in the cytosol. rxn07885 (EC 1.2.1.-), encoded by 1590_._195_._peg_._2218.